Chloroalkane and chloroalkene degradation in Leptospirillum ferriphilum (strain ML-04)
Subsystem of Path2Models BMID000000142241, a genome-scale metabolic model of Leptospirillum ferriphilum (strain ML-04). It holds 2 reactions and 1 gene.
The model assigns no subsystems; reactions are grouped by the KEGG pathway of their KEGG reaction, so a group may be only a fragment of its pathway. Arrows are two-way because the pipeline did not curate directions.

1. trans-3-Chloro-2-propene-1-ol:NAD+ oxidoreductase, EC 1.1.1.1
   H(+) + NADH(2-) + trans-3-Chloroallyl aldehyde <-> 3-chloroprop-2-en-1-ol + NAD(+)  (intracellular)
   Genes: LFML04_0384

2. cis-3-chloro-2-propene-1-ol:NAD+ oxidoreductase, EC 1.1.1.1
   H(+) + NADH(2-) + cis-3-Chloroallyl aldehyde <-> cis-3-chloroprop-2-en-1-ol + NAD(+)  (intracellular)
   Genes: LFML04_0384